One subsystem of AGORA2 Escherichia coli DEC11D, a genome-scale metabolic model of Escherichia coli DEC11D, version 2.01: 203 reactions and 69 genes (part 1 of 2).

1. CDPcholine:1-alkenyl-2-acylglycerol cholinephosphotransferase
   1-Alkenyl-2-acylglycerol + CDPcholine <-> Choline plasmalogen + CMP + proton  (cytosol)
   Genes: WP_001297350.1

2. Acetyl-CoA:1-alkyl-sn-glycero-3-phosphate 2-O-acetyltransferase
   1-alkyl-sn-glycerol 3-phosphate(1-) + Acetyl-CoA + proton <-> 2-Acetyl-1-alkyl-sn-glycero-3-phosphate + Coenzyme A  (cytosol)
   Genes: BE97_RS14095 or WP_000989414.1

3. 14-methyl-hexa-decanoyl-ACP[acyl-carrier-protein] transferase, EC 2.3.1.180
   14-methyl-hexa-decanoyl-ACP + Coenzyme A <-> acyl carrier protein + fa12coa,Anteiso-C17:0 CoA Anteisoheptadecanoyl-CoA  (cytosol)
   Genes: BE97_RS17125
   MetaNetX MNXR53361

4. 2-methylbutanoyl-CoA[acyl-carrier-protein] transferase, EC 2.3.1.180
   2-methylbutanoyl-CoA(4-) + acyl carrier protein <-> 2-methylbutanoyl-ACP,2-methylbutyryl-ACP + Coenzyme A  (cytosol)
   Genes: BE97_RS17125
   MetaNetX MNXR53357

5. 12-methyl-tetra-decanoyl-ACP[acyl-carrier-protein] transferase, EC 2.3.1.180
   12-methyl-tetra-decanoyl-ACP + Coenzyme A <-> acyl carrier protein + fa4coa,Anteiso-C15:0 CoA Anteisopentadecanoyl-CoA  (cytosol)
   Genes: BE97_RS17125
   MetaNetX MNXR53360

6. 2-methylpropionyl-CoA[acyl-carrier-protein] transferase, EC 2.3.1.180
   acyl carrier protein + isobutyryl-CoA(4-) <-> 2-methylpropionyl-ACP,isobutyryl-ACP + Coenzyme A  (cytosol)
   Genes: BE97_RS17125
   MetaNetX MNXR53359

7. 14-methyl-pentadecanoyl-ACP[acyl-carrier-protein] transferase, EC 2.3.1.180
   14-methyl-pentadecanoyl-ACP + Coenzyme A <-> acyl carrier protein + fa6coa,Iso-C16:0 CoA Isohexadecanoyl-CoA  (cytosol)
   Genes: BE97_RS17125
   MetaNetX MNXR53365

8. 15-methyl-hexa-decanoyl-ACP[acyl-carrier-protein] transferase, EC 2.3.1.180
   15-methyl-hexa-decanoyl-ACP + Coenzyme A <-> acyl carrier protein + fa11coa, Iso-C17:0 CoA Isoheptadecanoyl-CoA  (cytosol)
   Genes: BE97_RS17125
   MetaNetX MNXR53363

9. 13-methyl-tetra-decanoyl-ACP[acyl-carrier-protein] transferase, EC 2.3.1.180
   13-methyl-tetra-decanoyl-ACP + Coenzyme A <-> acyl carrier protein + fa3coa,Iso-C15:0 CoA Isopentadecanoyl-CoA  (cytosol)
   Genes: BE97_RS17125
   MetaNetX MNXR53362

10. 12-methyl-tridecanoyl-ACP[acyl-carrier-protein] transferase, EC 2.3.1.180
   12-methyl-tridecanoyl-ACP + Coenzyme A <-> acyl carrier protein + fa1coa,Iso-C14:0 CoA Isotetradecanoyl-CoA  (cytosol)
   Genes: BE97_RS17125
   MetaNetX MNXR53364

11. 3-methylbutanoyl-CoA[acyl-carrier-protein] transferase, EC 2.3.1.180
   acyl carrier protein + Isovaleryl-CoA <-> 3-methylbutanoyl-ACP,isovaleryl-ACP + Coenzyme A  (cytosol)
   Genes: BE97_RS17125
   MetaNetX MNXR53358

12. hexadecanoyl-ACP[acyl-carrier-protein] transferase, EC 2.3.1.180
   Coenzyme A + Palmitoyl-ACP (n-C16:0ACP) <-> acyl carrier protein + Palmitoyl-CoA (n-C16:0CoA)  (cytosol)
   Genes: BE97_RS17125
   MetaNetX MNXR78083

13. stearyl-ACP[acyl-carrier-protein] transferase, EC 2.3.1.180
   Coenzyme A + Octadecanoyl-ACP (n-C18:0ACP) <-> acyl carrier protein + Stearoyl-CoA (n-C18:0CoA)  (cytosol)
   Genes: BE97_RS17125
   MetaNetX MNXR53368

14. tetradecanoyl-ACP[acyl-carrier-protein] transferase, EC 2.3.1.180
   Coenzyme A + Myristoyl-ACP (n-C14:0ACP) <-> acyl carrier protein + Tetradecanoyl-CoA (n-C14:0CoA)  (cytosol)
   Genes: BE97_RS17125
   MetaNetX MNXR53366

15. myristoyl-1-acylglycerol-3-phosphate O-acyltransferase, EC 2.3.1.51
   1-tetradecanoyl-sn-glycerol 3-phosphate + Tetradecanoyl-CoA (n-C14:0CoA) -> Coenzyme A + 1,2-ditetradecanoyl-sn-glycerol 3-phosphate  (cytosol)
   Genes: BE97_RS07080 or WP_000965712.1
   MetaNetX MNXR94333

16. CDP-diacylglycerol synthetase (n-C14:0), EC 2.7.7.41
   CTP + proton + 1,2-ditetradecanoyl-sn-glycerol 3-phosphate -> CDP-1,2-ditetradecanoylglycerol + Diphosphate  (cytosol)
   Genes: BE97_RS15755 or WP_000922446.1 or BE97_RS21830
   MetaNetX MNXR82152

17. CDP-Diacylglycerol pyrophostatase (n-C14:0), EC 3.6.1.26
   CDP-1,2-ditetradecanoylglycerol + Water -> CMP + 2 proton + 1,2-ditetradecanoyl-sn-glycerol 3-phosphate  (cytosol)
   Genes: BE97_RS02245 or WP_000708998.1
   MetaNetX MNXR81884

18. Phosphatidylglycerol synthase (n-C14:0), EC 2.7.8.5
   CDP-1,2-ditetradecanoylglycerol + Glycerol 3-phosphate -> CMP + proton + Phosphatidylglycerophosphate (ditetradecanoyl, n-C14:0)  (cytosol)
   Genes: BE97_RS13105 or WP_001160187.1 or BE97_RS15760
   MetaNetX MNXR69693

19. phosphatidylglycerol phosphate phosphatase (n-C14:0), EC 3.1.3.27
   Water + Phosphatidylglycerophosphate (ditetradecanoyl, n-C14:0) -> Phosphatidylglycerol (ditetradecanoyl, n-C14:0) + hydrogenphosphate  (cytosol)
   Genes: BE97_RS20630 or WP_000154044.1
   MetaNetX MNXR94243

20. myristoyl-cardiolipin synthase, EC 2.7.8.-
   2 Phosphatidylglycerol (ditetradecanoyl, n-C14:0) <-> cardiolipin (tetratetradecanoyl, n-C14:0) + Glycerol  (cytosol)
   Genes: BE97_RS16385 or BE97_RS18665
   MetaNetX MNXR94338

21. palmitoyl-cardiolipin synthase, EC 2.7.8.-
   2 Phosphatidylglycerol (dihexadecanoyl, n-C16:0) <-> cardiolipin (tetrahexadecanoyl, n-C16:0) + Glycerol  (cytosol)
   Genes: BE97_RS16385 or BE97_RS18665
   MetaNetX MNXR80553

22. stearoyl-cardiolipin synthase, EC 2.7.8.-
   2 Phosphatidylglycerol (dioctadecanoyl, n-C18:0) <-> cardiolipin (tetraoctadecanoyl, n-C18:0) + Glycerol  (cytosol)
   Genes: BE97_RS16385 or BE97_RS18665
   MetaNetX MNXR80555

23. anteisopentadecanoyl-cardiolipin synthase, EC 2.7.8.-
   2 Phosphatidylglycerol (12-methyl-tetradecanoyl, anteiso-C15) <-> cardiolipin (12-methyl-tetradecanoyl, anteiso-C15) + Glycerol  (cytosol)
   Genes: BE97_RS18665 or BE97_RS16385
   MetaNetX MNXR80560

24. anteisoheptadecanoyl-cardiolipin synthase, EC 2.7.8.-
   2 Phosphatidylglycerol (14-methyl-hexadecanoyl, anteiso-C17) <-> cardiolipin (14-methyl-hexadecanoyl, anteiso-C17) + Glycerol  (cytosol)
   Genes: BE97_RS18665 or BE97_RS16385
   MetaNetX MNXR80557

25. isotetradecanoyl-cardiolipin synthase, EC 2.7.8.-
   2 Phosphatidylglycerol (12-methyltridecanoyl, iso-C14) <-> cardiolipin (12-methyl-tridecanoyl, iso-C14) + Glycerol  (cytosol)
   Genes: BE97_RS18665 or BE97_RS16385
   MetaNetX MNXR80558

26. isopentadecanoyl-cardiolipin synthase, EC 2.7.8.-
   2 Phosphatidylglycerol (13-methyltetradecanoyl, iso-C15) <-> cardiolipin (13-methyl-tetradecanoyl, iso-C15) + Glycerol  (cytosol)
   Genes: BE97_RS16385 or BE97_RS18665
   MetaNetX MNXR80559

27. isohexadecanoyl-cardiolipin synthase, EC 2.7.8.-
   2 Phosphatidylglycerol (14-methylpentadecanoyl, iso-C16) <-> cardiolipin (14-methyl-pentadecanoyl, iso-C16) + Glycerol  (cytosol)
   Genes: BE97_RS16385 or BE97_RS18665
   MetaNetX MNXR80561

28. isoheptadecanoyl-cardiolipin synthase, EC 2.7.8.-
   2 Phosphatidylglycerol (15-methyl-hexadecanoyl, iso-C17) <-> cardiolipin (15-methyl-hexadecanoyl, iso-C17) + Glycerol  (cytosol)
   Genes: BE97_RS18665 or BE97_RS16385
   MetaNetX MNXR80556

29. Glycerol dehydrogenase, EC 1.1.1.6
   Glycerol + Nicotinamide adenine dinucleotide -> glycerone + proton + Nicotinamide adenine dinucleotide - reduced  (cytosol)
   Genes: (WP_000374004.1 or BE97_RS19695 or BE97_RS02100) or (WP_000374004.1 or BE97_RS19695 or BE97_RS02100)
   MetaNetX MNXR69172

30. Glycerol Kinase, EC 2.7.1.30
   ATP + Glycerol -> ADP + Glycerol 3-phosphate + proton  (cytosol)
   Genes: BE97_RS02205 or WP_000136788.1
   Rhea 21647; KEGG R00847; MetaNetX MNXR100348

31. glycerol-3-phosphate acyltransferase (C12:0), EC 2.3.1.15
   Dodecanoyl-ACP (n-C12:0ACP) + Glycerol 3-phosphate -> 1-acyl-sn-glycerol 3-phosphate(2-) + acyl carrier protein  (cytosol)
   Genes: (BE97_RS01635 or WP_001272796.1) or (BE97_RS17135 and BE97_RS06910)
   MetaNetX MNXR55513

32. 1-tetradecanoyl-sn-glycerol 3-phosphate O-acyltransferase (n-C12:0), EC 2.3.1.51
   1-acyl-sn-glycerol 3-phosphate(2-) + Dodecanoyl-ACP (n-C12:0ACP) -> acyl carrier protein + 1,2-didodecanoyl-sn-glycerol 3-phosphate  (cytosol)
   Genes: BE97_RS07080 or WP_000965712.1
   MetaNetX MNXR68311

33. CDP-diacylglycerol synthetase (n-C12:0), EC 2.7.7.41
   CTP + proton + 1,2-didodecanoyl-sn-glycerol 3-phosphate -> CDP-1,2-didodecanoylglycerol + Diphosphate  (cytosol)
   Genes: BE97_RS15755 or BE97_RS21830 or WP_000922446.1
   MetaNetX MNXR68647

34. CDP-Diacylglycerol pyrophostatase (n-C12:0), EC 3.6.1.26
   CDP-1,2-didodecanoylglycerol + Water -> CMP + 2 proton + 1,2-didodecanoyl-sn-glycerol 3-phosphate  (cytosol)
   Genes: BE97_RS02245 or WP_000708998.1
   MetaNetX MNXR68488

35. Phosphatidylglycerol synthase (n-C12:0), EC 2.7.8.5
   CDP-1,2-didodecanoylglycerol + Glycerol 3-phosphate -> CMP + proton + Phosphatidylglycerophosphate (didodecanoyl, n-C12:0)  (cytosol)
   Genes: BE97_RS15760 or BE97_RS13105 or WP_001160187.1
   MetaNetX MNXR69692

36. phosphatidylglycerol phosphate phosphatase (n-C14:0), EC 3.1.3.27
   Water + Phosphatidylglycerophosphate (didodecanoyl, n-C12:0) -> Phosphatidylglycerol (didodecanoyl, n-C12:0) + hydrogenphosphate  (cytosol)
   Genes: BE97_RS20630 or WP_000154044.1
   MetaNetX MNXR69680

37. Phosphatidylserine syntase (n-C12:0), EC 2.7.8.8
   CDP-1,2-didodecanoylglycerol + L-serine -> CMP + proton + phosphatidylserine (didodecanoyl, n-C12:0)  (cytosol)
   Genes: BE97_RS09265
   MetaNetX MNXR69812

38. Phosphatidylserine decarboxylase (n-C12:0), EC 4.1.1.65
   proton + phosphatidylserine (didodecanoyl, n-C12:0) -> Carbon dioxide + phosphatidylethanolamine (didodecanoyl, n-C12:0)  (cytosol)
   Genes: BE97_RS00990
   MetaNetX MNXR84034

39. Lysophospholipase L1 (2-acylglycerophosphotidate, n-C12:0), EC 3.1.1.5
   1-acyl-sn-glycerol 3-phosphate(2-) + Water -> laurate + Glycerol 3-phosphate + proton  (cytosol)
   Genes: WP_000487654.1 or BE97_RS02925
   MetaNetX MNXR3269

40. glycerol-3-phosphate acyltransferase (C14:0), EC 2.3.1.15
   Glycerol 3-phosphate + Myristoyl-ACP (n-C14:0ACP) -> 1-tetradecanoyl-sn-glycerol 3-phosphate + acyl carrier protein  (cytosol)
   Genes: (BE97_RS01635 or WP_001272796.1) or (BE97_RS17135 and BE97_RS06910)
   MetaNetX MNXR69065

41. 1-tetradecanoyl-sn-glycerol 3-phosphate O-acyltransferase (n-C14:0), EC 2.3.1.51
   1-tetradecanoyl-sn-glycerol 3-phosphate + Myristoyl-ACP (n-C14:0ACP) -> acyl carrier protein + 1,2-ditetradecanoyl-sn-glycerol 3-phosphate  (cytosol)
   Genes: WP_000965712.1 or BE97_RS07080
   MetaNetX MNXR81582

42. Lysophospholipase L1 (2-acylglycerophosphotidate, n-C14:0), EC 3.1.1.5
   1-tetradecanoyl-sn-glycerol 3-phosphate + Water -> Glycerol 3-phosphate + proton + tetradecanoate (n-C14:0)  (cytosol)
   Genes: BE97_RS02925 or WP_000487654.1
   MetaNetX MNXR3270

43. glycerol-3-phosphate acyltransferase (C14:1), EC 2.3.1.15
   Glycerol 3-phosphate + cis-tetradec-7-enoyl-[acyl-carrier protein] (n-C14:1) -> 1-tetradec-7-enoyl-sn-glycerol 3-phosphate + acyl carrier protein  (cytosol)
   Genes: (BE97_RS01635 or WP_001272796.1) or (BE97_RS06910 and BE97_RS17135)
   MetaNetX MNXR69066

44. 1-tetradec-7-enoyl-sn-glycerol 3-phosphate O-acyltransferase (n-C14:1), EC 2.3.1.51
   1-tetradec-7-enoyl-sn-glycerol 3-phosphate + cis-tetradec-7-enoyl-[acyl-carrier protein] (n-C14:1) -> acyl carrier protein + 1,2-ditetradec-7-enoyl-sn-glycerol 3-phosphate  (cytosol)
   Genes: BE97_RS07080 or WP_000965712.1
   MetaNetX MNXR68313

45. CDP-diacylglycerol synthetase (n-C14:1), EC 2.7.7.41
   CTP + proton + 1,2-ditetradec-7-enoyl-sn-glycerol 3-phosphate -> CDP-1,2-ditetradec-7-enoylglycerol + Diphosphate  (cytosol)
   Genes: BE97_RS15755 or BE97_RS21830 or WP_000922446.1
   MetaNetX MNXR68649

46. CDP-Diacylglycerol pyrophostatase (n-C14:1), EC 3.6.1.26
   CDP-1,2-ditetradec-7-enoylglycerol + Water -> CMP + 2 proton + 1,2-ditetradec-7-enoyl-sn-glycerol 3-phosphate  (cytosol)
   Genes: BE97_RS02245 or WP_000708998.1
   MetaNetX MNXR68490

47. Phosphatidylglycerol synthase (n-C14:1), EC 2.7.8.5
   CDP-1,2-ditetradec-7-enoylglycerol + Glycerol 3-phosphate -> CMP + proton + Phosphatidylglycerophosphate (ditetradec-7-enoyl, n-C14:1)  (cytosol)
   Genes: BE97_RS15760 or WP_001160187.1 or BE97_RS13105
   MetaNetX MNXR69694

48. phosphatidylglycerol phosphate phosphatase (n-C14:1), EC 3.1.3.27
   Water + Phosphatidylglycerophosphate (ditetradec-7-enoyl, n-C14:1) -> Phosphatidylglycerol (ditetradec-7-enoyl, n-C14:1) + hydrogenphosphate  (cytosol)
   Genes: WP_000154044.1 or BE97_RS20630
   MetaNetX MNXR94244

49. Phosphatidylserine syntase (n-C14:1), EC 2.7.8.8
   CDP-1,2-ditetradec-7-enoylglycerol + L-serine -> CMP + proton + phosphatidylserine (ditetradec-7-enoyl, n-C14:1)  (cytosol)
   Genes: BE97_RS09265
   MetaNetX MNXR69814

50. Phosphatidylserine decarboxylase (n-C14:1), EC 4.1.1.65
   proton + phosphatidylserine (ditetradec-7-enoyl, n-C14:1) -> Carbon dioxide + phosphatidylethanolamine (ditetradec-7-enoyl, n-C14:1)  (cytosol)
   Genes: BE97_RS00990
   MetaNetX MNXR94266

51. Lysophospholipase L1 (2-acylglycerophosphotidate, n-C14:1), EC 3.1.1.5
   1-tetradec-7-enoyl-sn-glycerol 3-phosphate + Water -> Glycerol 3-phosphate + proton + tetradecenoate (n-C14:1)  (cytosol)
   Genes: BE97_RS02925 or WP_000487654.1
   MetaNetX MNXR69333

52. glycerol-3-phosphate acyltransferase (C16:0), EC 2.3.1.15
   Glycerol 3-phosphate + Palmitoyl-ACP (n-C16:0ACP) -> 1-hexadecanoyl-sn-glycerol 3-phosphate + acyl carrier protein  (cytosol)
   Genes: (WP_001272796.1 or BE97_RS01635) or (BE97_RS06910 and BE97_RS17135)
   MetaNetX MNXR69067

53. palmitoyl-1-acylglycerol-3-phosphate O-acyltransferase, EC 2.3.1.51
   1-hexadecanoyl-sn-glycerol 3-phosphate + Palmitoyl-CoA (n-C16:0CoA) -> Coenzyme A + 1,2-dihexadecanoyl-sn-glycerol 3-phosphate  (cytosol)
   Genes: BE97_RS07080 or WP_000965712.1
   MetaNetX MNXR94332

54. CDP-diacylglycerol synthetase (n-C16:0), EC 2.7.7.41
   CTP + proton + 1,2-dihexadecanoyl-sn-glycerol 3-phosphate -> CDP-1,2-dihexadecanoylglycerol + Diphosphate  (cytosol)
   Genes: BE97_RS15755 or WP_000922446.1 or BE97_RS21830
   MetaNetX MNXR82153

55. CDP-Diacylglycerol pyrophostatase (n-C16:0), EC 3.6.1.26
   CDP-1,2-dihexadecanoylglycerol + Water -> CMP + 2 proton + 1,2-dihexadecanoyl-sn-glycerol 3-phosphate  (cytosol)
   Genes: WP_000708998.1 or BE97_RS02245
   MetaNetX MNXR81885

56. Phosphatidylglycerol synthase (n-C16:0), EC 2.7.8.5
   CDP-1,2-dihexadecanoylglycerol + Glycerol 3-phosphate -> CMP + proton + Phosphatidylglycerophosphate (dihexadecanoyl, n-C16:0)  (cytosol)
   Genes: BE97_RS13105 or WP_001160187.1 or BE97_RS15760
   MetaNetX MNXR69695

57. phosphatidylglycerol phosphate phosphatase (n-C16:0), EC 3.1.3.27
   Water + Phosphatidylglycerophosphate (dihexadecanoyl, n-C16:0) -> Phosphatidylglycerol (dihexadecanoyl, n-C16:0) + hydrogenphosphate  (cytosol)
   Genes: WP_000154044.1 or BE97_RS20630
   MetaNetX MNXR69683

58. Phosphatidylserine syntase (n-C16:0), EC 2.7.8.8
   CDP-1,2-dihexadecanoylglycerol + L-serine -> CMP + proton + phosphatidylserine (dihexadecanoyl, n-C16:0)  (cytosol)
   Genes: BE97_RS09265
   MetaNetX MNXR69815

59. Phosphatidylserine decarboxylase (n-C16:0), EC 4.1.1.65
   proton + phosphatidylserine (dihexadecanoyl, n-C16:0) -> Carbon dioxide + phosphatidylethanolamine (dihexadecanoyl, n-C16:0)  (cytosol)
   Genes: BE97_RS00990
   MetaNetX MNXR69804

60. 1-hexadecanoyl-sn-glycerol 3-phosphate O-acyltransferase (n-C16:0), EC 2.3.1.51
   1-hexadecanoyl-sn-glycerol 3-phosphate + Palmitoyl-ACP (n-C16:0ACP) -> acyl carrier protein + 1,2-dihexadecanoyl-sn-glycerol 3-phosphate  (cytosol)
   Genes: WP_000965712.1 or BE97_RS07080
   MetaNetX MNXR81583

61. Lysophospholipase L1 (2-acylglycerophosphotidate, n-C16:0), EC 3.1.1.5
   1-hexadecanoyl-sn-glycerol 3-phosphate + Water -> Glycerol 3-phosphate + proton + Hexadecanoate (n-C16:0)  (cytosol)
   Genes: BE97_RS02925 or WP_000487654.1
   MetaNetX MNXR69334

62. glycerol-3-phosphate acyltransferase (C16:1), EC 2.3.1.15
   Glycerol 3-phosphate + cis-hexadec-9-enoyl-[acyl-carrier protein] (n-C16:1) -> 1-hexadec-9-enoyl-sn-glycerol 3-phosphate + acyl carrier protein  (cytosol)
   Genes: (BE97_RS01635 or WP_001272796.1) or (BE97_RS06910 and BE97_RS17135)
   MetaNetX MNXR82925

63. 1-hexadec-7-enoyl-sn-glycerol 3-phosphate O-acyltransferase (n-C16:1), EC 2.3.1.51
   1-hexadec-9-enoyl-sn-glycerol 3-phosphate + cis-hexadec-9-enoyl-[acyl-carrier protein] (n-C16:1) -> acyl carrier protein + 1,2-dihexadec-9-enoyl-sn-glycerol 3-phosphate  (cytosol)
   Genes: WP_000965712.1 or BE97_RS07080
   MetaNetX MNXR81585

64. CDP-diacylglycerol synthetase (n-C16:1), EC 2.7.7.41
   CTP + proton + 1,2-dihexadec-9-enoyl-sn-glycerol 3-phosphate -> CDP-1,2-dihexadec-9-enoylglycerol + Diphosphate  (cytosol)
   Genes: BE97_RS21830 or WP_000922446.1 or BE97_RS15755
   MetaNetX MNXR68652

65. CDP-Diacylglycerol pyrophostatase (n-C16:1), EC 3.6.1.26
   CDP-1,2-dihexadec-9-enoylglycerol + Water -> CMP + 2 proton + 1,2-dihexadec-9-enoyl-sn-glycerol 3-phosphate  (cytosol)
   Genes: WP_000708998.1 or BE97_RS02245
   MetaNetX MNXR68493

66. Phosphatidylglycerol synthase (n-C16:1), EC 2.7.8.5
   CDP-1,2-dihexadec-9-enoylglycerol + Glycerol 3-phosphate -> CMP + proton + Phosphatidylglycerophosphate (dihexadec-9-enoyl, n-C16:1)  (cytosol)
   Genes: WP_001160187.1 or BE97_RS13105 or BE97_RS15760
   MetaNetX MNXR69697

67. phosphatidylglycerol phosphate phosphatase (n-C16:1), EC 3.1.3.27
   Water + Phosphatidylglycerophosphate (dihexadec-9-enoyl, n-C16:1) -> Phosphatidylglycerol (dihexadec-9-enoyl, n-C16:1) + hydrogenphosphate  (cytosol)
   Genes: BE97_RS20630 or WP_000154044.1
   MetaNetX MNXR69685

68. Phosphatidylserine syntase (n-C16:1), EC 2.7.8.8
   CDP-1,2-dihexadec-9-enoylglycerol + L-serine -> CMP + proton + phosphatidylserine (dihexadec-9-enoyl, n-C16:1)  (cytosol)
   Genes: BE97_RS09265
   MetaNetX MNXR69816

69. Phosphatidylserine decarboxylase (n-C16:1), EC 4.1.1.65
   proton + phosphatidylserine (dihexadec-9-enoyl, n-C16:1) -> Carbon dioxide + phosphatidylethanolamine (dihexadec-9enoyl, n-C16:1)  (cytosol)
   Genes: BE97_RS00990
   MetaNetX MNXR84036

70. Lysophospholipase L1 (2-acylglycerophosphotidate, n-C16:1), EC 3.1.1.5
   1-hexadec-9-enoyl-sn-glycerol 3-phosphate + Water -> Glycerol 3-phosphate + proton + Hexadecenoate (n-C16:1)  (cytosol)
   Genes: WP_000487654.1 or BE97_RS02925
   MetaNetX MNXR80380

71. glycerol-3-phosphate acyltransferase (C18:0), EC 2.3.1.15
   Glycerol 3-phosphate + Octadecanoyl-ACP (n-C18:0ACP) -> 1-octadecanoyl-sn-glycerol 3-phosphate + acyl carrier protein  (cytosol)
   Genes: (BE97_RS01635 or WP_001272796.1) or (BE97_RS17135 and BE97_RS06910)
   MetaNetX MNXR82926

72. stearoyl-1-acylglycerol-3-phosphate O-acyltransferase, EC 2.3.1.51
   1-octadecanoyl-sn-glycerol 3-phosphate + Stearoyl-CoA (n-C18:0CoA) -> Coenzyme A + 1,2-dioctadecanoyl-sn-glycerol 3-phosphate  (cytosol)
   Genes: BE97_RS07080 or WP_000965712.1
   MetaNetX MNXR94334

73. CDP-diacylglycerol synthetase (n-C18:0), EC 2.7.7.41
   CTP + proton + 1,2-dioctadecanoyl-sn-glycerol 3-phosphate -> CDP-1,2-dioctadecanoylglycerol + Diphosphate  (cytosol)
   Genes: WP_000922446.1 or BE97_RS21830 or BE97_RS15755
   MetaNetX MNXR82154

74. CDP-Diacylglycerol pyrophostatase (n-C18:0), EC 3.6.1.26
   CDP-1,2-dioctadecanoylglycerol + Water -> CMP + 2 proton + 1,2-dioctadecanoyl-sn-glycerol 3-phosphate  (cytosol)
   Genes: WP_000708998.1 or BE97_RS02245
   MetaNetX MNXR81886

75. Phosphatidylglycerol synthase (n-C18:0), EC 2.7.8.5
   CDP-1,2-dioctadecanoylglycerol + Glycerol 3-phosphate -> CMP + proton + Phosphatidylglycerophosphate (dioctadecanoyl, n-C18:0)  (cytosol)
   Genes: BE97_RS15760 or BE97_RS13105 or WP_001160187.1
   MetaNetX MNXR69698

76. phosphatidylglycerol phosphate phosphatase (n-C18:0), EC 3.1.3.27
   Water + Phosphatidylglycerophosphate (dioctadecanoyl, n-C18:0) -> Phosphatidylglycerol (dioctadecanoyl, n-C18:0) + hydrogenphosphate  (cytosol)
   Genes: BE97_RS20630 or WP_000154044.1
   MetaNetX MNXR69686

77. Phosphatidylserine syntase (n-C18:0), EC 2.7.8.8
   CDP-1,2-dioctadecanoylglycerol + L-serine -> CMP + proton + phosphatidylserine (dioctadecanoyl, n-C18:0)  (cytosol)
   Genes: BE97_RS09265
   MetaNetX MNXR69817

78. Phosphatidylserine decarboxylase (n-C18:0), EC 4.1.1.65
   proton + phosphatidylserine (dioctadecanoyl, n-C18:0) -> Carbon dioxide + phosphatidylethanolamine (dioctadecanoyl, n-C18:0)  (cytosol)
   Genes: BE97_RS00990
   MetaNetX MNXR69806

79. 1-octadecanoyl-sn-glycerol 3-phosphate O-acyltransferase (n-C18:0), EC 2.3.1.51
   1-octadecanoyl-sn-glycerol 3-phosphate + Octadecanoyl-ACP (n-C18:0ACP) -> acyl carrier protein + 1,2-dioctadecanoyl-sn-glycerol 3-phosphate  (cytosol)
   Genes: WP_000965712.1 or BE97_RS07080
   MetaNetX MNXR81586

80. Lysophospholipase L1 (2-acylglycerophosphotidate, n-C18:0), EC 3.1.1.5
   1-octadecanoyl-sn-glycerol 3-phosphate + Water -> Glycerol 3-phosphate + proton + octadecanoate (n-C18:0)  (cytosol)
   Genes: BE97_RS02925 or WP_000487654.1
   MetaNetX MNXR69336

81. glycerol-3-phosphate acyltransferase (C18:1), EC 2.3.1.15
   Glycerol 3-phosphate + cis-octadec-11-enoyl-[acyl-carrier protein] (n-C18:1) -> 1-octadec-11-enoyl-sn-glycerol 3-phosphate + acyl carrier protein  (cytosol)
   Genes: (WP_001272796.1 or BE97_RS01635) or (BE97_RS17135 and BE97_RS06910)
   MetaNetX MNXR82928

82. 1-octadec-7-enoyl-sn-glycerol 3-phosphate O-acyltransferase (n-C18:1), EC 2.3.1.51
   1-octadec-11-enoyl-sn-glycerol 3-phosphate + cis-octadec-11-enoyl-[acyl-carrier protein] (n-C18:1) -> acyl carrier protein + 1,2-dioctadec-11-enoyl-sn-glycerol 3-phosphate  (cytosol)
   Genes: BE97_RS07080 or WP_000965712.1
   MetaNetX MNXR81588

83. CDP-diacylglycerol synthetase (n-C18:1), EC 2.7.7.41
   CTP + proton + 1,2-dioctadec-11-enoyl-sn-glycerol 3-phosphate -> CDP-1,2-dioctadec-11-enoylglycerol + Diphosphate  (cytosol)
   Genes: BE97_RS15755 or WP_000922446.1 or BE97_RS21830
   MetaNetX MNXR68654

84. CDP-Diacylglycerol pyrophostatase (n-C18:1), EC 3.6.1.26
   CDP-1,2-dioctadec-11-enoylglycerol + Water -> CMP + 2 proton + 1,2-dioctadec-11-enoyl-sn-glycerol 3-phosphate  (cytosol)
   Genes: BE97_RS02245 or WP_000708998.1
   MetaNetX MNXR68495

85. Phosphatidylglycerol synthase (n-C18:1), EC 2.7.8.5
   CDP-1,2-dioctadec-11-enoylglycerol + Glycerol 3-phosphate -> CMP + proton + Phosphatidylglycerophosphate (dioctadec-11-enoyl, n-C18:1)  (cytosol)
   Genes: BE97_RS13105 or WP_001160187.1 or BE97_RS15760
   MetaNetX MNXR69699

86. phosphatidylglycerol phosphate phosphatase (n-C18:1), EC 3.1.3.27
   Water + Phosphatidylglycerophosphate (dioctadec-11-enoyl, n-C18:1) -> Phosphatidylglycerol (dioctadec-11-enoyl, n-C18:1) + hydrogenphosphate  (cytosol)
   Genes: WP_000154044.1 or BE97_RS20630
   MetaNetX MNXR69687

87. Phosphatidylserine syntase (n-C18:1), EC 2.7.8.8
   CDP-1,2-dioctadec-11-enoylglycerol + L-serine -> CMP + proton + phosphatidylserine (dioctadec-11-enoyl, n-C18:1)  (cytosol)
   Genes: BE97_RS09265
   MetaNetX MNXR69818

88. Phosphatidylserine decarboxylase (n-C18:1), EC 4.1.1.65
   proton + phosphatidylserine (dioctadec-11-enoyl, n-C18:1) -> Carbon dioxide + phosphatidylethanolamine (dioctadec-11-enoyl, n-C18:1)  (cytosol)
   Genes: BE97_RS00990
   MetaNetX MNXR69807

89. Lysophospholipase L1 (2-acylglycerophosphotidate, n-C18:1), EC 3.1.1.5
   1-octadec-11-enoyl-sn-glycerol 3-phosphate + Water -> Glycerol 3-phosphate + proton + octadecenoate (n-C18:1)  (cytosol)
   Genes: BE97_RS02925 or WP_000487654.1
   MetaNetX MNXR69337

90. anteisopentadecanoyl-glycerol-3-phosphate O-acyltransferase, EC 2.3.1.15
   fa4coa,Anteiso-C15:0 CoA Anteisopentadecanoyl-CoA + Glycerol 3-phosphate + proton -> 1-anteisopentadecanoyl-sn-glycerol 3-phosphate (12-methyl-tetradecanoyl, anteiso-C15) + Coenzyme A  (cytosol)
   Genes: (WP_001272796.1 or BE97_RS01635) or (BE97_RS17135 and BE97_RS06910)
   MetaNetX MNXR28666

91. anteisopentadecanoyl-1-acylglycerol-3-phosphate O-acyltransferase, EC 2.3.1.51
   1-anteisopentadecanoyl-sn-glycerol 3-phosphate (12-methyl-tetradecanoyl, anteiso-C15) + fa4coa,Anteiso-C15:0 CoA Anteisopentadecanoyl-CoA -> Coenzyme A + proton + 1,2-dianteisopentadecanoyl-sn-glycerol 3-phosphate (12-methyl-tetradecanoyl, anteiso-C15)  (cytosol)
   Genes: BE97_RS07080 or WP_000965712.1
   MetaNetX MNXR28675

92. anteisopentadecanoyl-phosphatidate cytidylyltransferase, EC 2.7.7.41
   CTP + proton + 1,2-dianteisopentadecanoyl-sn-glycerol 3-phosphate (12-methyl-tetradecanoyl, anteiso-C15) -> CDP-1,2-dianteisopentadecanoylglycerol (12-methyl-tetradecanoyl, anteiso-C15) + Diphosphate  (cytosol)
   Genes: BE97_RS15755 or WP_000922446.1 or BE97_RS21830
   MetaNetX MNXR80505

93. anteisopentadecanoyl-CDPdiacylglycerolsn-glycerol-3-phosphate 3-phosphatidyltransferase, EC 2.7.8.5
   CDP-1,2-dianteisopentadecanoylglycerol (12-methyl-tetradecanoyl, anteiso-C15) + Glycerol 3-phosphate -> CMP + proton + Phosphatidylglycerophosphate (12-methyl-tetradecanoyl, anteiso-C15)  (cytosol)
   Genes: BE97_RS13105 or WP_001160187.1 or BE97_RS15760
   MetaNetX MNXR28720

94. anteisopentadecanoyl-Phosphatidylglycerophosphate phosphohydrolase, EC 3.1.3.27
   Water + Phosphatidylglycerophosphate (12-methyl-tetradecanoyl, anteiso-C15) -> Phosphatidylglycerol (12-methyl-tetradecanoyl, anteiso-C15) + hydrogenphosphate  (cytosol)
   Genes: WP_000154044.1 or BE97_RS20630
   MetaNetX MNXR28726

95. anteisopentadecanoyl-CDPdiacylglycerol-serine O-phosphatidyltransferase, EC 2.7.8.8
   CDP-1,2-dianteisopentadecanoylglycerol (12-methyl-tetradecanoyl, anteiso-C15) + L-serine -> CMP + proton + Phosphatidylserine (12-methyl-tetradecanoyl, anteiso-C15)  (cytosol)
   Genes: BE97_RS09265
   MetaNetX MNXR28687

96. anteisopentadecanoyl-phosphatidylserine decarboxylase, EC 4.1.1.65
   proton + Phosphatidylserine (12-methyl-tetradecanoyl, anteiso-C15) -> Carbon dioxide + Phosphatidylethanolamine (12-methyl-tetradecanoyl, anteiso-C15)  (cytosol)
   Genes: BE97_RS00990
   MetaNetX MNXR28693

97. anteisoheptadecanoyl-glycerol-3-phosphate O-acyltransferase, EC 2.3.1.15
   fa12coa,Anteiso-C17:0 CoA Anteisoheptadecanoyl-CoA + Glycerol 3-phosphate -> 1-anteisoheptadecanoyl-sn-glycerol 3-phosphate (14-methyl-hexadecanoyl, anteiso-C17) + Coenzyme A  (cytosol)
   Genes: (BE97_RS01635 or WP_001272796.1) or (BE97_RS06910 and BE97_RS17135)
   MetaNetX MNXR28663

98. anteisoheptadecanoyl-1-acylglycerol-3-phosphate O-acyltransferase, EC 2.3.1.51
   1-anteisoheptadecanoyl-sn-glycerol 3-phosphate (14-methyl-hexadecanoyl, anteiso-C17) + fa12coa,Anteiso-C17:0 CoA Anteisoheptadecanoyl-CoA -> Coenzyme A + 1,2-dianteisoheptadecanoyl-sn-glycerol 3-phosphate (14-methyl-hexadecanoyl, anteiso-C17)  (cytosol)
   Genes: WP_000965712.1 or BE97_RS07080
   MetaNetX MNXR28671

99. anteisoheptadecanoyl-phosphatidate cytidylyltransferase, EC 2.7.7.41
   CTP + proton + 1,2-dianteisoheptadecanoyl-sn-glycerol 3-phosphate (14-methyl-hexadecanoyl, anteiso-C17) -> CDP-1,2-dianteisoheptadecanoylglycerol (14-methyl-hexadecanoyl, anteiso-C17) + Diphosphate  (cytosol)
   Genes: WP_000922446.1 or BE97_RS21830 or BE97_RS15755
   MetaNetX MNXR80502

100. anteisoheptadecanoyl-CDPdiacylglycerolsn-glycerol-3-phosphate 3-phosphatidyltransferase, EC 2.7.8.5
   CDP-1,2-dianteisoheptadecanoylglycerol (14-methyl-hexadecanoyl, anteiso-C17) + Glycerol 3-phosphate -> CMP + proton + Phosphatidylglycerophosphate (14-methyl-hexadecanoyl, anteiso-C17)  (cytosol)
   Genes: BE97_RS13105 or WP_001160187.1 or BE97_RS15760
   MetaNetX MNXR28717

101. anteisoheptadecanoyl-Phosphatidylglycerophosphate phosphohydrolase, EC 3.1.3.27
   Water + Phosphatidylglycerophosphate (14-methyl-hexadecanoyl, anteiso-C17) -> Phosphatidylglycerol (14-methyl-hexadecanoyl, anteiso-C17) + hydrogenphosphate  (cytosol)
   Genes: BE97_RS20630 or WP_000154044.1
   MetaNetX MNXR28723

102. anteisoheptadecanoyl-CDPdiacylglycerol-serine O-phosphatidyltransferase, EC 2.7.8.8
   CDP-1,2-dianteisoheptadecanoylglycerol (14-methyl-hexadecanoyl, anteiso-C17) + L-serine -> CMP + proton + Phosphatidylserine (14-methyl-hexadecanoyl, anteiso-C17)  (cytosol)
   Genes: BE97_RS09265
   MetaNetX MNXR28684

103. anteisoheptadecanoyl-phosphatidylserine decarboxylase, EC 4.1.1.65
   proton + Phosphatidylserine (14-methyl-hexadecanoyl, anteiso-C17) -> Carbon dioxide + Phosphatidylethanolamine (14-methyl-hexadecanoyl, anteiso-C17)  (cytosol)
   Genes: BE97_RS00990
   MetaNetX MNXR28690

Subsystem: Glycerophospholipid metabolism